One subsystem of Path2Models BMID000000140549, a genome-scale metabolic model of Shewanella frigidimarina (strain NCIMB 400): 1 reaction and 3 genes.
The model assigns no subsystems; reactions are grouped by the KEGG pathway of their KEGG reaction, so a group may be only a fragment of its pathway. Arrows are two-way because the pipeline did not curate directions.

1. (1S,2R)-1-C-(indol-3-yl)glycerol 3-phosphate D-glyceraldehyde-3-phosphate-lyase, EC 4.1.2.8, 4.2.1.20
   indole + D-glyceraldehyde 3-phosphate <=> (1S,2R)-1-C-(indol-3-yl)glycerol 3-phosphate(2-)  (intracellular)
   Genes: trpA [Sfri_1424] or MetaCyc_GIXS_1476_MONOMER or MetaCyc_GIXS_1477_MONOMER

Genes: trpA, MetaCyc_GIXS_1476_MONOMER, MetaCyc_GIXS_1477_MONOMER

Subsystem: Benzoxazinoid biosynthesis